One subsystem of SRR22360819_bin.26 (ParkinsonLab/Chicken_microbiome), a genome-scale metabolic model of an organism or community that the file does not name: 17 reactions and 2 genes.

- NAD + Ethanol <=> H+ + NADH + Acetaldehyde in the cytosol. Ethanol:NAD+ oxidoreductase (EC 1.1.1.1), encoded by k141_183507_22825_21692. KEGG R00754; MetaNetX MNXR95725.
- NAD + Glycerol <=> H+ + NADH + D-Glyceraldehyde in the cytosol. Glycerol:NAD+ oxidoreductase (EC 1.1.1.1), encoded by k141_105452_2520_1633 or k141_183507_22825_21692. KEGG R01036; MetaNetX MNXR95709.
- NAD + Retinol <=> H+ + NADH + Retinal in the cytosol. Retinol:NAD+ oxidoreductase (EC 1.1.1.1), encoded by k141_183507_22825_21692. KEGG R02124; MetaNetX MNXR103439.
- H+ + NADH + Propanal <=> NAD + Optal in the cytosol. Propane-1,3-diol:NAD+ 1-oxidoreductase (EC 1.1.1.202), encoded by k141_183507_22825_21692. KEGG R02377; MetaNetX MNXR95727.
- NAD + 2-phenylethanol <=> H+ + NADH + alpha-Tolualdehyde in the cytosol. Phenylethylalcohol:NAD+ oxidoreductase (EC 1.1.1.1), encoded by k141_183507_22825_21692. KEGG R02611; MetaNetX MNXR95722.
- NAD + Tyrosol <=> H+ + NADH + 4-Hydroxyphenylacetaldehyde in the cytosol. 4-Hydroxyphenylethanol:NAD+ oxidoreductase (EC 1.1.1.1), encoded by k141_183507_22825_21692. KEGG R04304; MetaNetX MNXR108795.
- NAD + 5beta-Cholestane-3alpha,7alpha,26-triol <=> H+ + NADH + 3alpha,7alpha-Dihydroxy-5beta-cholestan-26-al in the cytosol. rxn03282 (EC 1.1.1.1), encoded by k141_183507_22825_21692. KEGG R04805; MetaNetX MNXR109129.
- NAD + 3,4-Dihydroxyphenylethyleneglycol <=> H+ + NADH + 3,4-Dihydroxymandelaldehyde in the cytosol. 3,4-Dihydroxyphenylethyleneglycol:NAD+ oxidoreductase (EC 1.1.1.1), encoded by k141_183507_22825_21692. KEGG R04880; MetaNetX MNXR94833.
- NAD + Isoamyl alcohol <=> H+ + NADH + 3-Methylbutanal in the cytosol. 3-Methylbutanol:NAD(P) oxidoreductase (EC 1.1.1.1), encoded by k141_183507_22825_21692. MetaNetX MNXR95720.
- NAD + 1-Naphthalenemethanol <=> H+ + NADH + 1-Naphthaldehyde in the cytosol. 1-hydroxymethylnaphthalene:NAD+ oxidoreductase (EC 1.1.1.1), encoded by k141_183507_22825_21692. KEGG R06917; MetaNetX MNXR110642.
- NAD + (2-Naphthyl)methanol <=> H+ + NADH + 2-Naphthaldehyde in the cytosol. (2-naphthyl)methanol:NAD+ oxidoreductase (EC 1.1.1.1), encoded by k141_183507_22825_21692. KEGG R06927; MetaNetX MNXR110652.
- H+ + NADH + Chloral hydrate => H2O + NAD + Trichloroethanol in the cytosol. Trichloroethanol:NAD+ oxidoreductase (EC 1.1.1.1), encoded by k141_183507_22825_21692. KEGG R07105; MetaNetX MNXR110813.
- H+ + NADH + Aldophosphamide <=> NAD + Alcophosphamide in the cytosol. alcophosphamide:NAD+ oxidoreductase (EC 1.1.1.1), encoded by k141_183507_22825_21692. KEGG R08281; MetaNetX MNXR111836.
- NAD + 2-Phenyl-1,3-propanediol monocarbamate <=> H+ + NADH + 3-Carbamoyl-2-phenylpropionaldehyde in the cytosol. 2-phenyl-1,3-propanediol monocarbamate:NAD+ oxidoreductase (EC 1.1.1.1), encoded by k141_183507_22825_21692. KEGG R08306; MetaNetX MNXR111858.
- NAD + 4-Hydroxy-5-phenyltetrahydro-1,3-oxazin-2-one <=> H+ + NADH + 5-Phenyl-1,3-oxazinane-2,4-dione in the cytosol. 4-hydroxy-5-phenyltetrahydro-1,3-oxazin-2-one:NAD+ oxidoreductase (EC 1.1.1.1), encoded by k141_183507_22825_21692. KEGG R08310; MetaNetX MNXR111862.
- NAD + trans-3-Chloro-2-propene-1-ol <=> H+ + NADH + 3-Chloroallyl aldehyde in the cytosol. trans-3-Chloro-2-propene-1-ol:NAD+ oxidoreductase (EC 1.1.1.1), encoded by k141_183507_22825_21692. KEGG R05233; MetaNetX MNXR109409.
- NAD + cis-3-Chloro-2-propene-1-ol <=> H+ + NADH + cis-3-Chloroallyl aldehyde in the cytosol. cis-3-Chloro-2-propene-1-ol:NAD+ oxidoreductase (EC 1.1.1.1), encoded by k141_183507_22825_21692. KEGG R05234; MetaNetX MNXR109410.

Subsystem: L-tryptophan degradation V (side chain pathway)